One subsystem of all_models_refined (auz107/DS_Lab), a genome-scale metabolic model of Plasmodium falciparum: 10 reactions and 11 genes.

reaction | equation | compartment | EC | gene rule | PMID
3-hydroxyisobutyryl-CoA_hydrolase | H2O + S 3 Hydroxyisobutyryl CoA -> 3-Hydroxy-2-methylpropanoate + Coenzyme_A + 2 H | cytosol | 3.1.2.4 | PFL1940w | -
branched-chain-amino-acid_transaminase | 2_Oxoglutarate + L_Isoleucine <-> S 3 Methyl 2 oxopentanoate + L_Glutamate | cytosol | 2.6.1.42 | PF14_0557 | -
branched-chain-amino-acid_transaminase | 2_Oxoglutarate + L_Leucine <-> 4 Methyl 2 oxopentanoate + L_Glutamate | cytosol | 2.6.1.42, 2.6.1.6, 2.6.1.67 | PF14_0557 | -
branched-chain-amino-acid_transaminase | 2_Oxoglutarate + L_Valine <-> 3 Methyl 2 oxobutanoate + L_Glutamate | cytosol | 2.6.1.42, 2.6.1.6 | PF14_0557 | -
Isoleucine-tRNA_ligase | ATP + L_Isoleucine + tRNA_Ile -> AMP + L Isoleucyl tRNA Ile + Diphosphate | cytosol | 6.1.1.5 | PF13_0179 | -
Leucine-tRNA_ligase | ATP + L_Leucine + tRNA_Leu -> AMP + L Leucyl tRNA Leu + Diphosphate | cytosol | 6.1.1.4 | (PF08_0011) or (PFF1095w) | -
OIVD1_mt | 4 Methyl 2 oxopentanoate + Coenzyme_A + NAD+ <-> CO2 + sovaleryl-CoA + Nicotinamide adenine dinucleotide reduced | mitochondrion | - | (PFE0225w) and (PFC0170c) and ((PF08_0066) or (PFL1550w)) | -
OIVD2_mt | 3 Methyl 2 oxobutanoate + Coenzyme_A + NAD+ -> CO2 + sobutyryl-CoA + Nicotinamide adenine dinucleotide reduced | mitochondrion | - | (PFE0225w) and (PFC0170c) and ((PF08_0066) or (PFL1550w)) | -
OIVD3_mt | S 3 Methyl 2 oxopentanoate + Coenzyme_A + NAD+ -> 2-Methylbutanoyl-CoA + CO2 + Nicotinamide adenine dinucleotide reduced | mitochondrion | - | (PFE0225w) and (PFC0170c) and ((PF08_0066) or (PFL1550w)) | -
Valine-tRNA_ligase | ATP + tRNA_Val + L_Valine -> AMP + Diphosphate + L Valyl tRNA Val | cytosol | 6.1.1.9 | (PF14_0589) or (PFC0470w) | -

Subsystem: AminoAcids LeuIleValMetabolism